One subsystem of Mada106 (Talon-Jost/SynCom), a genome-scale metabolic model of an organism or community that the file does not name: 6 reactions and 2 genes.

- ATP + CoA + Acetate → PPi + H+ + AMP + Acetyl-CoA in the cytosol. Acetate:CoA ligase (AMP-forming) (EC 6.2.1.1), encoded by gnl_DSMZ_unitig_0_quiver_consensus_2694344_2696239. KEGG R00235; MetaNetX MNXR95413.
- ATP + Acetate → PPi + Acetyl adenylate in the cytosol. ATP:acetate adenylyltransferase (EC 6.2.1.1), encoded by gnl_DSMZ_unitig_0_quiver_consensus_2694344_2696239. KEGG R00316; MetaNetX MNXR105307.
- CoA + Acetyl adenylate → H+ + AMP + Acetyl-CoA in the cytosol. acetyl adenylate:CoA acetyltransferase (EC 6.2.1.1), encoded by gnl_DSMZ_unitig_0_quiver_consensus_2694344_2696239. KEGG R00236; MetaNetX MNXR105304.
- 2-Oxoglutarate + L-Leucine ⇌ L-Glutamate + 4MOP in the cytosol. L-Leucine:2-oxoglutarate aminotransferase (EC 2.6.1.42), encoded by gnl_DSMZ_unitig_0_quiver_consensus_936208_937305. KEGG R01090; MetaNetX MNXR96229.
- 2-Oxoglutarate + L-Valine ⇌ L-Glutamate + 3-Methyl-2-oxobutanoate in the cytosol. L-Valine:2-oxoglutarate aminotransferase (EC 2.6.1.42), encoded by gnl_DSMZ_unitig_0_quiver_consensus_936208_937305. KEGG R01214; MetaNetX MNXR96230.
- 2-Oxoglutarate + L-Isoleucine ⇌ L-Glutamate + 3MOP in the cytosol. L-Isoleucine:2-oxoglutarate aminotransferase (EC 2.6.1.42), encoded by gnl_DSMZ_unitig_0_quiver_consensus_936208_937305. KEGG R02199; MetaNetX MNXR96228.

Genes: gnl_DSMZ_unitig_0_quiver_consensus_2694344_2696239, gnl_DSMZ_unitig_0_quiver_consensus_936208_937305

Subsystem: L-isoleucine biosynthesis V